Path2Models BMID000000142281: Valine, leucine and isoleucine degradation
Organism: Burkholderia cepacia GG4
30 reactions and 44 genes.
The model assigns no subsystems; reactions are grouped by the KEGG pathway of their KEGG reaction, so a group may be only a fragment of its pathway. Arrows are two-way because the pipeline did not curate directions.

1. succinyl-CoA:acetoacetate CoA-transferase, EC 2.8.3.5
   acetoacetate + succinyl-CoA(5-) <=> acetoacetyl-CoA(4-) + succinate(2-)  (intracellular)
   Genes: GEM_1962 or GEM_1963

2. Acetyl-CoA:acetyl-CoA C-acetyltransferase, EC 2.3.1.16, 2.3.1.9
   CoA + acetoacetyl-CoA(4-) <=> 2 acetyl-CoA(4-)  (intracellular)
   Genes: GEM_1523 or GEM_1636 or GEM_2982 or GEM_4087 or GEM_4093 or GEM_4665

3. (S)-3-hydroxy-3-methylglutaryl-CoA acetoacetate-lyase (acetyl-CoA-forming), EC 4.1.3.4
   acetoacetate + acetyl-CoA(4-) <=> (3S)-3-hydroxy-3-methylglutaryl-CoA(5-)  (intracellular)
   Genes: GEM_0481 or GEM_1716

4. (S)-3-Hydroxy-3-methylglutaryl-CoA hydro-lyase (trans-3-methylglutaconyl-CoA-forming), EC 4.2.1.18
   H2O + 3-methylglutaconyl-CoA <=> (3S)-3-hydroxy-3-methylglutaryl-CoA(5-)  (intracellular)
   Genes: GEM_3258 or GEM_3931

5. 3-Methylcrotonoyl-CoA:carbon-dioxide ligase (ADP-forming), EC 6.4.1.4
   H(+) + ADP + phosphate + 3-methylglutaconyl-CoA <=> ATP + 3-methylbut-2-enoyl-CoA + bicarbonate  (intracellular)
   Genes: GEM_3257 or GEM_3259

6. 3-Hydroxyisopentyl-CoA hydro-lyase, EC 4.2.1.17
   H2O + 3-methylbut-2-enoyl-CoA <=> 3-hydroxyisovaleryl-CoA  (intracellular)
   Genes: GEM_0526 or GEM_2980 or GEM_4082 or GEM_4084 or GEM_4690

7. 3-methylbutanoyl-CoA:(acceptor) 2,3-oxidoreductase, EC 1.3.8.4, 1.3.8.7, 1.3.99.10, 1.3.99.3
   H(+) + isovaleryl-CoA + FAD <=> H(+) + FADH2 + 3-methylbut-2-enoyl-CoA  (intracellular)
   Genes: GEM_3256

8. (2S,3S)-3-Hydroxy-2-methylbutanoyl-CoA hydro-liase, EC 4.2.1.17
   H2O + 2-methylbut-2-enoyl-CoA <=> (2S,3S)-3-hydroxy-2-methylbutanoyl-CoA(4-)  (intracellular)
   Genes: GEM_0526 or GEM_2980 or GEM_4082 or GEM_4084 or GEM_4690

9. (2S,3S)-3-hydroxy-2-methylbutanoyl-CoA:NAD+ oxidoreductase, EC 1.1.1.178, 1.1.1.35
   H(+) + NADH(2-) + 2-methylacetoacetyl-CoA(4-) <=> (2S,3S)-3-hydroxy-2-methylbutanoyl-CoA(4-) + NAD(+)  (intracellular)
   Genes: GEM_4690

10. enzyme N6-(dihydrolipoyl)lysine:NAD+ oxidoreductase, EC 1.8.1.4
   H(+) + NADH(2-) + Enzyme N6-(lipoyl)lysine <=> dihydrolipoylprotein + NAD(+)  (intracellular)
   Genes: GEM_1293 or GEM_1923 or GEM_2214 or GEM_1924 or GEM_1925 or GEM_2215 or GEM_2216 or GEM_2217 or GEM_1291 or GEM_1292 or GEM_1585 or GEM_1586 or GEM_1587 or GEM_5342

11. (S)-2-methylbutanoyl-CoA:enzyme N6-(dihydrolipoyl)lysine S-(2-methylbutanoyl)transferase, EC 2.3.1.168
   dihydrolipoylprotein + 2-methylbutanoyl-CoA <=> CoA + [Dihydrolipoyllysine-residue (2-methylpropanoyl)transferase] S-(2-methylbutanoyl)dihydrolipoyllysine  (intracellular)
   Genes: GEM_2215 or GEM_1293 or GEM_1923 or GEM_2214 or GEM_2216 or GEM_2217

12. R07604, EC 1.2.4.4
   H(+) + [Dihydrolipoyllysine-residue (2-methylpropanoyl)transferase] S-(2-methylbutanoyl)dihydrolipoyllysine + Thiamine diphosphate <=> 2-Methyl-1-hydroxybutyl-TPP + Enzyme N6-(lipoyl)lysine  (intracellular)
   Genes: GEM_2216 or GEM_2217 or GEM_1293 or GEM_1923 or GEM_2214 or GEM_2215

13. R07603, EC 1.2.4.4
   2 H(+) + (S)-3-methyl-2-oxovalerate + Thiamine diphosphate <=> CO(2) + 2-Methyl-1-hydroxybutyl-TPP  (intracellular)
   Genes: GEM_2216 or GEM_2217 or GEM_1293 or GEM_1923 or GEM_2214 or GEM_2215

14. R07599, EC 1.2.4.4
   2 H(+) + 3-methyl-2-oxobutanoate + Thiamine diphosphate <=> CO(2) + 2-Methyl-1-hydroxypropyl-TPP  (intracellular)
   Genes: GEM_2216 or GEM_2217

15. R07600, EC 1.2.4.4
   H(+) + [Dihydrolipoyllysine-residue (2-methylpropanoyl)transferase] S-(2-methylpropanoyl)dihydrolipoyllysine + Thiamine diphosphate <=> 2-Methyl-1-hydroxypropyl-TPP + Enzyme N6-(lipoyl)lysine  (intracellular)
   Genes: GEM_2216 or GEM_2217

16. R07602, EC 1.2.4.4
   H(+) + [Dihydrolipoyllysine-residue (2-methylpropanoyl)transferase] S-(3-methylbutanoyl)dihydrolipoyllysine + Thiamine diphosphate <=> 3-Methyl-1-hydroxybutyl-TPP + Enzyme N6-(lipoyl)lysine  (intracellular)
   Genes: GEM_2216 or GEM_2217

17. R07601, EC 1.2.4.4
   2 H(+) + 4-methyl-2-oxopentanoate + Thiamine diphosphate <=> CO(2) + 3-Methyl-1-hydroxybutyl-TPP  (intracellular)
   Genes: GEM_2216 or GEM_2217

18. (S)-Methylmalonate semialdehyde:NAD+ oxidoreductase (CoA-propanoylating), EC 1.2.1.27
   CoA + NAD(+) + (S)-methylmalonate semialdehyde <=> NADH(2-) + CO(2) + propionyl-CoA(4-)  (intracellular)
   Genes: GEM_1998 or GEM_3470 or GEM_4310 or GEM_4590

19. 3-Hydroxy-2-methylpropanoate:NAD+ oxidoreductase, EC 1.1.1.31, 1.1.1.35
   3-hydroxy-2-isobutyrate + NAD(+) <=> H(+) + NADH(2-) + (S)-methylmalonate semialdehyde  (intracellular)
   Genes: GEM_4690

20. (S)-Methylmalonate semialdehyde:NAD+ oxidoreductase, EC 1.2.1.3
   H2O + NAD(+) + (S)-methylmalonate semialdehyde <=> 2 H(+) + NADH(2-) + methylmalonate(2-)  (intracellular)
   Genes: GEM_0125 or GEM_1012 or GEM_3210

21. L-leucine:NAD+ oxidoreductase (deaminating), EC 1.4.1.9
   H(+) + NADH(2-) + NH4(+) + 4-methyl-2-oxopentanoate <=> L-leucine zwitterion + H2O + NAD(+)  (intracellular)
   Genes: GEM_0802

22. L-Leucine:2-oxoglutarate aminotransferase, EC 2.6.1.42, 2.6.1.6, 2.6.1.67
   4-methyl-2-oxopentanoate + L-glutamate <=> L-leucine zwitterion + 2-oxoglutarate  (intracellular)
   Genes: GEM_0802

23. L-Valine:2-oxoglutarate aminotransferase, EC 2.6.1.42, 2.6.1.6
   3-methyl-2-oxobutanoate + L-glutamate <=> L-valine zwitterion + 2-oxoglutarate  (intracellular)
   Genes: GEM_0802 or GEM_1569

24. L-Isoleucine:2-oxoglutarate aminotransferase, EC 2.6.1.42, 2.6.1.67
   2-oxoglutarate + L-isoleucine zwitterion <=> (S)-3-methyl-2-oxovalerate + L-glutamate  (intracellular)
   Genes: GEM_0802

25. L-Isoleucine:oxygen oxidoreductase (deaminating), EC 1.4.3.2
   H2O + L-isoleucine zwitterion + dioxygen <=> NH4(+) + hydrogen peroxide + (S)-3-methyl-2-oxovalerate  (intracellular)
   Genes: GEM_0802

26. L-Valine:NAD+ oxidoreductase(deaminating), EC 1.4.1.23, 1.4.1.9
   H(+) + NADH(2-) + NH4(+) + 3-methyl-2-oxobutanoate <=> L-valine zwitterion + H2O + NAD(+)  (intracellular)
   Genes: GEM_0802 or GEM_1569

27. L-Alanine:3-oxopropanoate aminotransferase, EC 2.6.1.18
   L-alanine zwitterion + (S)-methylmalonate semialdehyde <=> (S)-3-aminoisobutyric acid zwitterion + pyruvate  (intracellular)
   Genes: GEM_4311

28. 2-methylpropanoyl-CoA:enzyme N6-(dihydrolipoyl)lysine S-(2-methylpropanoyl)transferase, EC 2.3.1.168
   dihydrolipoylprotein + isobutyryl-CoA <=> CoA + [Dihydrolipoyllysine-residue (2-methylpropanoyl)transferase] S-(2-methylpropanoyl)dihydrolipoyllysine  (intracellular)
   Genes: GEM_2215

29. 3-methylbutanoyl-CoA:enzyme N6-(dihydrolipoyl)lysine S-(3-methylbutanoyl)transferase, EC 2.3.1.168
   dihydrolipoylprotein + isovaleryl-CoA <=> CoA + [Dihydrolipoyllysine-residue (2-methylpropanoyl)transferase] S-(3-methylbutanoyl)dihydrolipoyllysine  (intracellular)
   Genes: GEM_2215

30. (S)-3-Hydroxyisobutyryl-CoA hydro-lyase, EC 4.2.1.17
   H2O + methacrylyl-CoA <=> (S)-3-hydroxyisobutyryl-CoA  (intracellular)
   Genes: GEM_0526 or GEM_2980 or GEM_4082 or GEM_4084 or GEM_4690

Genes: GEM_1293, GEM_1923, GEM_2214, GEM_1924, GEM_1925, GEM_2215, GEM_2216, GEM_2217, GEM_1291, GEM_1292, GEM_1585, GEM_1586, GEM_1587, GEM_5342, GEM_1523, GEM_1636, GEM_2982, GEM_4087, GEM_4093, GEM_4665, GEM_0481, GEM_1716, GEM_1962, GEM_1963, GEM_3258, GEM_3931, GEM_3257, GEM_3259, GEM_0526, GEM_2980, GEM_4082, GEM_4084, GEM_4690, GEM_3256, GEM_0802, GEM_1569, GEM_0125, GEM_1012, GEM_3210, GEM_1998, GEM_3470, GEM_4310, GEM_4590, GEM_4311